Fructose and mannose metabolism - Leuconostoc mesenteroides subsp. mesenteroides J18
KEGG pathway lmm00051
Organism: Leuconostoc mesenteroides subsp. mesenteroides J18 (Prokaryotes > Bacteria > Bacilli > Leuconostoc)
Projected from a reference pathway through KEGG orthologs, so not all of it need apply to this organism.
Class: Metabolism > Carbohydrate metabolism

[Reactions]
* D-Fructose 6-phosphate <=> D-Mannose 6-phosphate. D-Mannose 6-phosphate <=> D-Fructose 6-phosphate (R00772, EC 5.3.1.8). Catalysed by mannose-6-phosphate isomerase: MI1_07665.
* D-Fructose => D-Fructose 6-phosphate. ATP + D-Fructose <=> ADP + D-Fructose 6-phosphate (R00760, EC 2.7.1.4). Catalysed by fructokinase: MI1_01200, MI1_09856.
* D-Glyceraldehyde 3-phosphate <=> Glycerone phosphate (R01015, EC 5.3.1.1). Catalysed by triosephosphate isomerase (TIM): MI1_00945.
* D-Mannose => D-Mannose 6-phosphate. Protein N(pi)-phospho-L-histidine + D-Mannose <=> Protein histidine + D-Mannose 6-phosphate (R02630, EC 2.7.1.191). Catalysed by mannose PTS system EIIAB component: MI1_07660; mannose PTS system EIIC component: MI1_07655; mannose PTS system EIID component: MI1_07650.
* alpha-D-Glucose <=> D-Fructose (R00878, EC 5.3.1.5). Catalysed by xylose isomerase: MI1_00525.

[Compounds on the reference map, across all species]
D-Fructose 6-phosphate; D-Fructose; GDP-mannose; Glycerone phosphate; D-Glyceraldehyde 3-phosphate; D-Mannose; (S)-Lactate; L-Sorbose; alpha-D-Glucose; D-Mannose 6-phosphate; GDP-L-fucose; D-Fructose 1,6-bisphosphate; Mannitol; (S)-Lactaldehyde; Mannan; L-Rhamnose; D-Glyceraldehyde; D-Mannose 1-phosphate; D-Mannitol 1-phosphate; beta-D-Fructose 2,6-bisphosphate; D-Sorbitol; L-Rhamnulose; GDP-D-mannuronate; L-Fucose; D-Fructose 1-phosphate; Sorbitol 6-phosphate; L-Fuculose 1-phosphate; L-Rhamnulose 1-phosphate; GDP-4-dehydro-6-deoxy-D-mannose; Fructan; D-Allose; L-Fuconate; L-Fuculose; (Alginate)n; L-Rhamnonate; L-Rhamnofuranose; 1,4-beta-D-Mannan; Sorbose 1-phosphate; D-Allose 6-phosphate; GDP-6-deoxy-D-talose; L-Fucose 1-phosphate; L-Rhamnono-1,4-lactone; GDP-6-deoxy-D-mannose; beta-D-Fructose 2-phosphate; 2-Dehydro-3-deoxy-L-fuconate; 2-Dehydro-3-deoxy-L-rhamnonate; (beta-D-Mannuronate)n; Oligouronide with 4-deoxy-alpha-L-erythro-hex-4-enopyranuronosyl group; ADP-mannose; 2-(alpha-D-Mannosyl)-3-phosphoglycerate; 2-O-(alpha-D-Mannosyl)-D-glycerate; L-Fucono-1,5-lactone; D-Allulose 6-phosphate; 2,4-Diketo-3-deoxy-L-fuconate; beta-L-Fucopyranose

[Related pathways]
* Glycolysis / Gluconeogenesis; Galactose metabolism; Ascorbate and aldarate metabolism; Amino sugar and nucleotide sugar metabolism; Pyruvate metabolism
